One subsystem of AGORA2 Rothia mucilaginosa ATCC 25296, a genome-scale metabolic model of Rothia mucilaginosa ATCC 25296, version 2.01: 101 reactions and 7 genes.

1. 2-methylpropionyl-ACPmalonyl-[acyl-carrier-protein] C-acyltransferase (decarboxylating), EC 2.3.1.41
   2-methylpropionyl-ACP,isobutyryl-ACP + H+ + Malonyl-[acyl-carrier protein] => 4-methyl-3-oxo-pentanoyl-ACP + acyl carrier protein + CO2  (cytosol)
   Genes: fabF [ROTMU0001_RS00330] and ROTMU0001_RS00340

2. 4-methyl-3-oxo-pentanoyl-ACPNADP+ oxidoreductase, EC 1.1.1.100
   4-methyl-3-oxo-pentanoyl-ACP + H+ + NADPH <=> 4-methyl-3-hydroxy-pentanoyl-ACP + NADP+  (cytosol)
   Genes: ROTMU0001_RS07885

3. 3-methylbutanoyl-ACPmalonyl-[acyl-carrier-protein] C-acyltransferase (decarboxylating), EC 2.3.1.41
   3-methylbutanoyl-ACP,isovaleryl-ACP + H+ + Malonyl-[acyl-carrier protein] => 5-methyl-3-oxo-hexanoyl-ACP + acyl carrier protein + CO2  (cytosol)
   Genes: ROTMU0001_RS00340 and fabF [ROTMU0001_RS00330]

4. 5-methyl-3-oxo-hexanoyl-ACPNADP+ oxidoreductase, EC 1.1.1.100
   5-methyl-3-oxo-hexanoyl-ACP + H+ + NADPH <=> 5-methyl-3-hydroxy-hexanoyl-ACP + NADP+  (cytosol)
   Genes: ROTMU0001_RS07885

5. 5-methyl-3-hydroxy-hexanoyl-ACP hydro-lyase, EC 4.2.1.59
   5-methyl-3-hydroxy-hexanoyl-ACP => 5-methyl-trans-hex-2-enoyl-ACP + H2O  (cytosol)

6. 5mthex2eACP[c][e]:nad[c]P+ oxidoreductase (A-specific), EC 1.3.1.10
   5-methyl-trans-hex-2-enoyl-ACP + H+ + NADPH => 5-methyl-hexanoyl-ACP + NADP+  (cytosol)
   Genes: ROTMU0001_RS07880

7. 5-methyl-hexanoyl-ACPmalonyl-[acyl-carrier-protein] C-acyltransferase (decarboxylating), EC 2.3.1.41
   5-methyl-hexanoyl-ACP + H+ + Malonyl-[acyl-carrier protein] => 7-methyl-3-oxo-octanoyl-ACP + acyl carrier protein + CO2  (cytosol)
   Genes: ROTMU0001_RS00340 and fabF [ROTMU0001_RS00330]

8. 7-methyl-3-oxo-octanoyl-ACPNADP+ oxidoreductase, EC 1.1.1.100
   7-methyl-3-oxo-octanoyl-ACP + H+ + NADPH <=> 7-methyl-3-hydroxy-octanoyl-ACP + NADP+  (cytosol)
   Genes: ROTMU0001_RS07885

9. 7-methyl-3-hydroxy-octanoyl-ACP hydro-lyase, EC 4.2.1.59
   7-methyl-3-hydroxy-octanoyl-ACP => 7-methyl-trans-oct-2-enoyl-ACP + H2O  (cytosol)

10. 7mtoct2eACP[c][e]:nad[c]P+ oxidoreductase (A-specific), EC 1.3.1.10
   7-methyl-trans-oct-2-enoyl-ACP + H+ + NADPH => 7-methyl-octanoyl-ACP + NADP+  (cytosol)
   Genes: ROTMU0001_RS07880

11. 7-methyl-octanoyl-ACPmalonyl-[acyl-carrier-protein] C-acyltransferase (decarboxylating), EC 2.3.1.41
   7-methyl-octanoyl-ACP + H+ + Malonyl-[acyl-carrier protein] => 9-methyl-3-oxo-decanoyl-ACP + acyl carrier protein + CO2  (cytosol)
   Genes: fabF [ROTMU0001_RS00330] and ROTMU0001_RS00340

12. 9-methyl-3-oxo-decanoyl-ACPNADP+ oxidoreductase, EC 1.1.1.100
   9-methyl-3-oxo-decanoyl-ACP + H+ + NADPH <=> 9-methyl-3-hydroxy-decanoyl-ACP + NADP+  (cytosol)
   Genes: ROTMU0001_RS07885

13. 9-methyl-3-hydroxy-decanoyl-ACP hydro-lyase, EC 4.2.1.59
   9-methyl-3-hydroxy-decanoyl-ACP => 9-methyl-trans-dec-2-enoyl-ACP + H2O  (cytosol)

14. 9mtdec2eACP[c][e]:nad[c]P+ oxidoreductase (A-specific, EC 1.3.1.10
   9-methyl-trans-dec-2-enoyl-ACP + H+ + NADPH => 9-methyl-decanoyl-ACP + NADP+  (cytosol)
   Genes: ROTMU0001_RS07880

15. 9-methyl-decanoyl-ACPmalonyl-[acyl-carrier-protein] C-acyltransferase (decarboxylating), EC 2.3.1.41
   9-methyl-decanoyl-ACP + H+ + Malonyl-[acyl-carrier protein] => 11-methyl-3-oxo-dodecanoyl-ACP + acyl carrier protein + CO2  (cytosol)
   Genes: ROTMU0001_RS00340 and fabF [ROTMU0001_RS00330]

16. 11-methyl-3-oxo-dodecanoyl-ACPNADP+ oxidoreductase, EC 1.1.1.100
   11-methyl-3-oxo-dodecanoyl-ACP + H+ + NADPH <=> 11-methyl-3-hydroxy-dodecanoyl-ACP + NADP+  (cytosol)
   Genes: ROTMU0001_RS07885

17. 11-methyl-3-hydroxy-dodecanoyl-ACP hydro-lyase, EC 4.2.1.59
   11-methyl-3-hydroxy-dodecanoyl-ACP => 11-methyl-trans-dodec-2-enoyl-ACP + H2O  (cytosol)

18. 11mtddec2eACP[c][e]:nad[c]P+ oxidoreductase (A-specific), EC 1.3.1.10
   11-methyl-trans-dodec-2-enoyl-ACP + H+ + NADPH => 11-methyl-dodecanoyl-ACP + NADP+  (cytosol)
   Genes: ROTMU0001_RS07880

19. 11-methyl-dodecanoyl-ACPmalonyl-[acyl-carrier-protein] C-acyltransferase (decarboxylating), EC 2.3.1.41
   11-methyl-dodecanoyl-ACP + H+ + Malonyl-[acyl-carrier protein] => 13-methyl-3-oxo-tetra-decanoyl-ACP + acyl carrier protein + CO2  (cytosol)
   Genes: fabF [ROTMU0001_RS00330] and ROTMU0001_RS00340

20. 13-methyl-3-oxo-tetra-decanoyl-ACPNADP+ oxidoreductase, EC 1.1.1.100
   13-methyl-3-oxo-tetra-decanoyl-ACP + H+ + NADPH <=> 13-methyl-3-hydroxy-tetra-decanoyl-ACP + NADP+  (cytosol)
   Genes: ROTMU0001_RS07885

21. 13-methyl-3-hydroxy-tetra-decanoyl-ACP hydro-lyase, EC 4.2.1.59
   13-methyl-3-hydroxy-tetra-decanoyl-ACP => 13-methyl-trans-tetra-dec-2-enoyl-ACP + H2O  (cytosol)

22. 13mtmrs2eACP[c][e]:nad[c]P+ oxidoreductase (A-specific), EC 1.3.1.10
   13-methyl-trans-tetra-dec-2-enoyl-ACP + H+ + NADPH => 13-methyl-tetra-decanoyl-ACP + NADP+  (cytosol)
   Genes: ROTMU0001_RS07880

23. 13-methyl-tetra-decanoyl-ACPmalonyl-[acyl-carrier-protein] C-acyltransferase (decarboxylating), EC 2.3.1.41
   13-methyl-tetra-decanoyl-ACP + H+ + Malonyl-[acyl-carrier protein] => 15-methyl-3-oxo-hexa-decanoyl-ACP + acyl carrier protein + CO2  (cytosol)
   Genes: ROTMU0001_RS00340 and fabF [ROTMU0001_RS00330]

24. 15-methyl-3-oxo-hexa-decanoyl-ACPNADP+ oxidoreductase, EC 1.1.1.100
   15-methyl-3-oxo-hexa-decanoyl-ACP + H+ + NADPH <=> 15-methyl-3-hydroxy-hexa-decanoyl-ACP + NADP+  (cytosol)
   Genes: ROTMU0001_RS07885

25. 15-methyl-3-hydroxy-hexa-decanoyl-ACP hydro-lyase, EC 4.2.1.59
   15-methyl-3-hydroxy-hexa-decanoyl-ACP => 15-methyl-trans-hexa-dec-2-enoyl-ACP + H2O  (cytosol)

26. 15mtpalm2eACP[c][e]:nad[c]P+ oxidoreductase (A-specific), EC 1.3.1.10
   15-methyl-trans-hexa-dec-2-enoyl-ACP + H+ + NADPH => 15-methyl-hexa-decanoyl-ACP + NADP+  (cytosol)
   Genes: ROTMU0001_RS07880

27. 4-methyl-3-oxo-hexanoyl-ACPmalonyl-[acyl-carrier-protein] C-acyltransferase (decarboxylating), EC 2.3.1.41
   2-methylbutanoyl-ACP,2-methylbutyryl-ACP + H+ + Malonyl-[acyl-carrier protein] => 4-methyl-3-oxo-hexanoyl-ACP + acyl carrier protein + CO2  (cytosol)
   Genes: ROTMU0001_RS00340 and fabF [ROTMU0001_RS00330]

28. 4-methyl-3-oxo-hexanoyl-ACPNADP+ oxidoreductase, EC 1.1.1.100
   4-methyl-3-oxo-hexanoyl-ACP + H+ + NADPH <=> 4-methyl-3-hydroxy-hexanoyl-ACP + NADP+  (cytosol)
   Genes: ROTMU0001_RS07885

29. 4-methyl-3-hydroxy-hexanoyl-ACP hydro-lyase, EC 4.2.1.59
   4-methyl-3-hydroxy-hexanoyl-ACP => 4-methyl-trans-hex-2-enoyl-ACP + H2O  (cytosol)

30. 4mthex2eACP[c][e]:nad[c]P+ oxidoreductase (A-specific), EC 1.3.1.10
   4-methyl-trans-hex-2-enoyl-ACP + H+ + NADPH => 4-methyl-hexanoyl-ACP + NADP+  (cytosol)
   Genes: ROTMU0001_RS07880

31. 4-methyl-hexanoyl-ACPmalonyl-[acyl-carrier-protein] C-acyltransferase (decarboxylating), EC 2.3.1.41
   4-methyl-hexanoyl-ACP + H+ + Malonyl-[acyl-carrier protein] => 6-methyl-3-oxo-octanoyl-ACP + acyl carrier protein + CO2  (cytosol)
   Genes: ROTMU0001_RS00340 and fabF [ROTMU0001_RS00330]

32. 6-methyl-3-oxo-octanoyl-ACPNADP+ oxidoreductase, EC 1.1.1.100
   6-methyl-3-oxo-octanoyl-ACP + H+ + NADPH <=> 6-methyl-3-hydroxy-octanoyl-ACP + NADP+  (cytosol)
   Genes: ROTMU0001_RS07885

33. 6-methyl-3-hydroxy-octanoyl-ACP hydro-lyase, EC 4.2.1.59
   6-methyl-3-hydroxy-octanoyl-ACP => 6-methyl-trans-oct-2-enoyl-ACP + H2O  (cytosol)

34. 6mtoct2eACP[c][e]:nad[c]P+ oxidoreductase (A-specific), EC 1.3.1.10
   6-methyl-trans-oct-2-enoyl-ACP + H+ + NADPH => 6-methyl-octanoyl-ACP + NADP+  (cytosol)
   Genes: ROTMU0001_RS07880

35. 6-methyl-octanoyl-ACPmalonyl-[acyl-carrier-protein] C-acyltransferase (decarboxylating), EC 2.3.1.41
   6-methyl-octanoyl-ACP + H+ + Malonyl-[acyl-carrier protein] => 8-methyl-3-oxo-decanoyl-ACP + acyl carrier protein + CO2  (cytosol)
   Genes: ROTMU0001_RS00340 and fabF [ROTMU0001_RS00330]

36. 8-methyl-3-oxo-decanoyl-ACPNADP+ oxidoreductase, EC 1.1.1.100
   8-methyl-3-oxo-decanoyl-ACP + H+ + NADPH <=> 8-methyl-3-hydroxy-decanoyl-ACP + NADP+  (cytosol)
   Genes: ROTMU0001_RS07885

37. 8-methyl-3-hydroxy-decanoyl-ACP hydro-lyase, EC 4.2.1.59
   8-methyl-3-hydroxy-decanoyl-ACP => 8-methyl-trans-dec-2-enoyl-ACP + H2O  (cytosol)

38. 8mtdec2eACP[c][e]:nad[c]P+ oxidoreductase (A-specific), EC 1.3.1.10
   8-methyl-trans-dec-2-enoyl-ACP + H+ + NADPH => 8-methyl-decanoyl-ACP + NADP+  (cytosol)
   Genes: ROTMU0001_RS07880

39. 8-methyl-decanoyl-ACPmalonyl-[acyl-carrier-protein] C-acyltransferase (decarboxylating), EC 2.3.1.41
   8-methyl-decanoyl-ACP + H+ + Malonyl-[acyl-carrier protein] => 10-methyl-3-oxo-dodecanoyl-ACP + acyl carrier protein + CO2  (cytosol)
   Genes: ROTMU0001_RS00340 and fabF [ROTMU0001_RS00330]

40. 10-methyl-3-oxo-dodecanoyl-ACPNADP+ oxidoreductase, EC 1.1.1.100
   10-methyl-3-oxo-dodecanoyl-ACP + H+ + NADPH <=> 10-methyl-3-hydroxy-dodecanoyl-ACP + NADP+  (cytosol)
   Genes: ROTMU0001_RS07885

41. 10-methyl-3-hydroxy-dodecanoyl-ACP hydro-lyase, EC 4.2.1.59
   10-methyl-3-hydroxy-dodecanoyl-ACP => 10-methyl-trans-dodec-2-enoyl-ACP + H2O  (cytosol)

42. 10mtddec2eACP[c][e]:nad[c]P+ oxidoreductase (A-specific), EC 1.3.1.10
   10-methyl-trans-dodec-2-enoyl-ACP + H+ + NADPH => 10-methyl-dodecanoyl-ACP + NADP+  (cytosol)
   Genes: ROTMU0001_RS07880

43. 10-methyl-dodecanoyl-ACPmalonyl-[acyl-carrier-protein] C-acyltransferase (decarboxylating), EC 2.3.1.41
   10-methyl-dodecanoyl-ACP + H+ + Malonyl-[acyl-carrier protein] => 12-methyl-3-oxo-tetra-decanoyl-ACP + acyl carrier protein + CO2  (cytosol)
   Genes: fabF [ROTMU0001_RS00330] and ROTMU0001_RS00340

44. 12-methyl-3-oxo-tetra-decanoyl-ACPNADP+ oxidoreductase, EC 1.1.1.100
   12-methyl-3-oxo-tetra-decanoyl-ACP + H+ + NADPH <=> 12-methyl-3-hydroxy-tetra-decanoyl-ACP + NADP+  (cytosol)
   Genes: ROTMU0001_RS07885

45. 12-methyl-3-hydroxy-tetra-decanoyl-ACP hydro-lyase, EC 4.2.1.59
   12-methyl-3-hydroxy-tetra-decanoyl-ACP => 12-methyl-trans-tetra-dec-2-enoyl-ACP + H2O  (cytosol)

46. 12mtmrs2eACP[c][e]:nad[c]P+ oxidoreductase (A-specific), EC 1.3.1.10
   12-methyl-trans-tetra-dec-2-enoyl-ACP + H+ + NADPH => 12-methyl-tetra-decanoyl-ACP + NADP+  (cytosol)
   Genes: ROTMU0001_RS07880

47. 12-methyl-tetra-decanoyl-ACPmalonyl-[acyl-carrier-protein] C-acyltransferase (decarboxylating), EC 2.3.1.41
   12-methyl-tetra-decanoyl-ACP + H+ + Malonyl-[acyl-carrier protein] => 14-methyl-3-oxo-hexa-decanoyl-ACP + acyl carrier protein + CO2  (cytosol)
   Genes: ROTMU0001_RS00340 and fabF [ROTMU0001_RS00330]

48. 14-methyl-3-oxo-hexa-decanoyl-ACPNADP+ oxidoreductase, EC 1.1.1.100
   14-methyl-3-oxo-hexa-decanoyl-ACP + H+ + NADPH <=> 14-methyl-3-hydroxy-hexa-decanoyl-ACP + NADP+  (cytosol)
   Genes: ROTMU0001_RS07885

49. 14-methyl-3-hydroxy-hexa-decanoyl-ACP hydro-lyase, EC 4.2.1.59
   14-methyl-3-hydroxy-hexa-decanoyl-ACP => 14-methyl-trans-hexa-dec-2-enoyl-ACP + H2O  (cytosol)

50. 14mtpalm2eACP[c][e]:nad[c]P+ oxidoreductase (A-specific), EC 1.3.1.10
   14-methyl-trans-hexa-dec-2-enoyl-ACP + H+ + NADPH => 14-methyl-hexa-decanoyl-ACP + NADP+  (cytosol)
   Genes: ROTMU0001_RS07880

51. enoyl-[acyl-carrier-protein] reductase (NADPH) (n-C10:0), EC 1.3.1.10
   H+ + NADPH + trans-Dec-2-enoyl-[acyl-carrier protein] => Decanoyl-ACP (n-C10:0ACP) + NADP+  (cytosol)
   Genes: ROTMU0001_RS07880

52. 3-oxoacyl-[acyl-carrier-protein] synthase (n-C12:0), EC 2.3.1.41
   Decanoyl-ACP (n-C10:0ACP) + H+ + Malonyl-[acyl-carrier protein] => 3-Oxododecanoyl-[acyl-carrier protein] + acyl carrier protein + CO2  (cytosol)
   Genes: ROTMU0001_RS00340 and fabF [ROTMU0001_RS00330]

53. 3-oxoacyl-[acyl-carrier-protein] reductase (n-C12:0), EC 1.1.1.100
   3-Oxododecanoyl-[acyl-carrier protein] + H+ + NADPH <=> (R)-3-Hydroxydodecanoyl-[acyl-carrier protein] + NADP+  (cytosol)
   Genes: ROTMU0001_RS07885

54. 10mtundec2eACP[c][e]:nad[c]P+ oxidoreductase (A-specific), EC 1.3.1.10
   10-methyl-trans-undec-2-enoyl-ACP + H+ + NADPH => 10-methyl-undecanoyl-ACP + NADP+  (cytosol)
   Genes: ROTMU0001_RS07880

55. 10-methyl-undecanoyl-ACPmalonyl-[acyl-carrier-protein] C-acyltransferase (decarboxylating), EC 2.3.1.41
   10-methyl-undecanoyl-ACP + H+ + Malonyl-[acyl-carrier protein] => 12-methyl-3-oxo-tridecanoyl-ACP + acyl carrier protein + CO2  (cytosol)
   Genes: ROTMU0001_RS00340 and fabF [ROTMU0001_RS00330]

56. 12-methyl-3-oxo-tridecanoyl-ACPNADP+ oxidoreductase, EC 1.1.1.100
   12-methyl-3-oxo-tridecanoyl-ACP + H+ + NADPH <=> 12-methyl-3-hydroxy-tridecanoyl-ACP + NADP+  (cytosol)
   Genes: ROTMU0001_RS07885

57. enoyl-[acyl-carrier-protein] reductase (NADPH) (n-C12:0), EC 1.3.1.10
   H+ + NADPH + trans-Dodec-2-enoyl-[acyl-carrier protein] => Dodecanoyl-ACP (n-C12:0ACP) + NADP+  (cytosol)
   Genes: ROTMU0001_RS07880

58. 3-oxoacyl-[acyl-carrier-protein] synthase (n-C14:0), EC 2.3.1.41
   Dodecanoyl-ACP (n-C12:0ACP) + H+ + Malonyl-[acyl-carrier protein] => 3-Oxotetradecanoyl-[acyl-carrier protein] + acyl carrier protein + CO2  (cytosol)
   Genes: ROTMU0001_RS00340 and fabF [ROTMU0001_RS00330]

59. 3-oxoacyl-[acyl-carrier-protein] reductase (n-C14:0), EC 1.1.1.100
   3-Oxotetradecanoyl-[acyl-carrier protein] + H+ + NADPH <=> (R)-3-Hydroxytetradecanoyl-[acyl-carrier protein] + NADP+  (cytosol)
   Genes: ROTMU0001_RS07885

60. 12mttritec2eACP[c][e]:nad[c]P+ oxidoreductase (A-specific), EC 1.3.1.10
   12-methyl-trans-tridec-2-enoyl-ACP + H+ + NADPH => 12-methyl-tridecanoyl-ACP + NADP+  (cytosol)
   Genes: ROTMU0001_RS07880

61. 12-methyl-tridecanoyl-ACPmalonyl-[acyl-carrier-protein] C-acyltransferase (decarboxylating), EC 2.3.1.41
   12-methyl-tridecanoyl-ACP + H+ + Malonyl-[acyl-carrier protein] => 14-methyl-3-oxo-pentadecanoyl-ACP + acyl carrier protein + CO2  (cytosol)
   Genes: fabF [ROTMU0001_RS00330] and ROTMU0001_RS00340

62. 14-methyl-3-oxo-pentadecanoyl-ACPNADP+ oxidoreductase, EC 1.1.1.100
   14-methyl-3-oxo-pentadecanoyl-ACP + H+ + NADPH <=> 14-methyl-3-hydroxy-pentadecanoyl-ACP + NADP+  (cytosol)
   Genes: ROTMU0001_RS07885

63. enoyl-[acyl-carrier-protein] reductase (NADPH) (n-C14:0), EC 1.3.1.10
   H+ + NADPH + trans-Tetradec-2-enoyl-[acyl-carrier protein] => Myristoyl-ACP (n-C14:0ACP) + NADP+  (cytosol)
   Genes: ROTMU0001_RS07880

64. 3-oxoacyl-[acyl-carrier-protein] synthase (n-C16:0), EC 2.3.1.41
   H+ + Malonyl-[acyl-carrier protein] + Myristoyl-ACP (n-C14:0ACP) => 3-Oxohexadecanoyl-[acyl-carrier protein] + acyl carrier protein + CO2  (cytosol)
   Genes: ROTMU0001_RS00340 and fabF [ROTMU0001_RS00330]

65. 3-oxoacyl-[acyl-carrier-protein] reductase (n-C16:0), EC 1.1.1.100
   3-Oxohexadecanoyl-[acyl-carrier protein] + H+ + NADPH <=> R-3-hydroxypalmitoyl-[acyl-carrier protein] + NADP+  (cytosol)
   Genes: ROTMU0001_RS07885

66. 14mtpentdec2eACP[c][e]:nad[c]P+ oxidoreductase (A-specific), EC 1.3.1.10
   14-methyl-trans-pentadec-2-enoyl-ACP + H+ + NADPH => 14-methyl-pentadecanoyl-ACP + NADP+  (cytosol)
   Genes: ROTMU0001_RS07880

67. enoyl-[acyl-carrier-protein] reductase (NADPH) (n-C16:0), EC 1.3.1.10
   H+ + NADPH + trans-Hexadec-2-enoyl-[acyl-carrier protein] => NADP+ + Palmitoyl-ACP (n-C16:0ACP)  (cytosol)
   Genes: ROTMU0001_RS07880

68. 3-oxoacyl-[acyl-carrier-protein] synthase (n-C18:0), EC 2.3.1.41
   H+ + Malonyl-[acyl-carrier protein] + Palmitoyl-ACP (n-C16:0ACP) => 3-Oxooctadecanoyl-[acyl-carrier protein] + acyl carrier protein + CO2  (cytosol)
   Genes: fabF [ROTMU0001_RS00330] and ROTMU0001_RS00340

69. 3-oxoacyl-[acyl-carrier-protein] reductase (n-C18:0), EC 1.1.1.100
   3-Oxooctadecanoyl-[acyl-carrier protein] + H+ + NADPH <=> (R)-3-Hydroxyoctadecanoyl-[acyl-carrier protein] + NADP+  (cytosol)
   Genes: ROTMU0001_RS07885

70. enoyl-[acyl-carrier-protein] reductase (NADPH) (n-C18:0), EC 1.3.1.10
   H+ + NADPH + trans-octadec-2-enoyl-[acyl-carrier protein] => NADP+ + Octadecanoyl-ACP (n-C18:0ACP)  (cytosol)
   Genes: ROTMU0001_RS07880

71. enoyl-[acyl-carrier-protein] reductase (NADPH) (n-C4:0), EC 1.3.1.10
   But-2-enoyl-[acyl-carrier protein] + H+ + NADPH => Butyryl-ACP (n-C4:0ACP) + NADP+  (cytosol)
   Genes: ROTMU0001_RS07880

72. 3-oxoacyl-[acyl-carrier-protein] synthase (n-C6:0), EC 2.3.1.41
   Butyryl-ACP (n-C4:0ACP) + H+ + Malonyl-[acyl-carrier protein] => 3-Oxohexanoyl-[acyl-carrier protein] + acyl carrier protein + CO2  (cytosol)
   Genes: fabF [ROTMU0001_RS00330] and ROTMU0001_RS00340

73. 3-oxoacyl-[acyl-carrier-protein] reductase (n-C6:0), EC 1.1.1.100
   3-Oxohexanoyl-[acyl-carrier protein] + H+ + NADPH <=> (R)-3-Hydroxyhexanoyl-[acyl-carrier protein] + NADP+  (cytosol)
   Genes: ROTMU0001_RS07885

74. 4mtpent2eACP[c][e]:nad[c]P+ oxidoreductase (A-specific), EC 1.3.1.10
   4-methyl-trans-pent-2-enoyl-ACP + H+ + NADPH => 4-methyl-pentanoyl-ACP + NADP+  (cytosol)
   Genes: ROTMU0001_RS07880

75. 4-methyl-pentanoyl-ACPmalonyl-[acyl-carrier-protein] C-acyltransferase (decarboxylating), EC 2.3.1.41
   4-methyl-pentanoyl-ACP + H+ + Malonyl-[acyl-carrier protein] => 6-methyl-3-oxo-heptanoyl-ACP + acyl carrier protein + CO2  (cytosol)
   Genes: ROTMU0001_RS00340 and fabF [ROTMU0001_RS00330]

76. 6-methyl-3-oxo-heptanoyl-ACPNADP+ oxidoreductase, EC 1.1.1.100
   6-methyl-3-oxo-heptanoyl-ACP + H+ + NADPH <=> 6-methyl-3-hydroxy-heptanoyl-ACP + NADP+  (cytosol)
   Genes: ROTMU0001_RS07885

77. enoyl-[acyl-carrier-protein] reductase (NADPH) (n-C6:0), EC 1.3.1.10
   H+ + NADPH + trans-Hex-2-enoyl-[acyl-carrier protein] => Hexanoyl-ACP (n-C6:0ACP) + NADP+  (cytosol)
   Genes: ROTMU0001_RS07880

78. 3-oxoacyl-[acyl-carrier-protein] synthase (n-C8:0), EC 2.3.1.41
   H+ + Hexanoyl-ACP (n-C6:0ACP) + Malonyl-[acyl-carrier protein] => 3-Oxooctanoyl-[acyl-carrier protein] + acyl carrier protein + CO2  (cytosol)
   Genes: fabF [ROTMU0001_RS00330] and ROTMU0001_RS00340

79. 3-oxoacyl-[acyl-carrier-protein] reductase (n-C8:0), EC 1.1.1.100
   3-Oxooctanoyl-[acyl-carrier protein] + H+ + NADPH <=> (R)-3-Hydroxyoctanoyl-[acyl-carrier protein] + NADP+  (cytosol)
   Genes: ROTMU0001_RS07885

80. 6mthept2eACP[c][e]:nad[c]P+ oxidoreductase (A-specific), EC 1.3.1.10
   6-methyl-trans-hept-2-enoyl-ACP + H+ + NADPH => 6-methyl-heptanoyl-ACP + NADP+  (cytosol)
   Genes: ROTMU0001_RS07880

81. 6-methyl-heptanoyl-ACPmalonyl-[acyl-carrier-protein] C-acyltransferase (decarboxylating), EC 2.3.1.41
   6-methyl-heptanoyl-ACP + H+ + Malonyl-[acyl-carrier protein] => 8-methyl-3-oxo-nonanoyl-ACP + acyl carrier protein + CO2  (cytosol)
   Genes: fabF [ROTMU0001_RS00330] and ROTMU0001_RS00340

82. 8-methyl-3-oxo-nonanoyl-ACPNADP+ oxidoreductase, EC 1.1.1.100
   8-methyl-3-oxo-nonanoyl-ACP + H+ + NADPH <=> 8-methyl-3-hydroxy-nonanoyl-ACP + NADP+  (cytosol)
   Genes: ROTMU0001_RS07885

83. enoyl-[acyl-carrier-protein] reductase (NADPH) (n-C8:0), EC 1.3.1.10
   H+ + NADPH + trans-Oct-2-enoyl-[acyl-carrier protein] => NADP+ + Octanoyl-ACP (n-C8:0ACP)  (cytosol)
   Genes: ROTMU0001_RS07880

84. 3-oxoacyl-[acyl-carrier-protein] synthase (n-C10:0), EC 2.3.1.41
   H+ + Malonyl-[acyl-carrier protein] + Octanoyl-ACP (n-C8:0ACP) => 3-Oxodecanoyl-[acyl-carrier protein] + acyl carrier protein + CO2  (cytosol)
   Genes: fabF [ROTMU0001_RS00330] and ROTMU0001_RS00340

85. 3-oxoacyl-[acyl-carrier-protein] reductase (n-C10:0), EC 1.1.1.100
   3-Oxodecanoyl-[acyl-carrier protein] + H+ + NADPH <=> (R)-3-Hydroxydecanoyl-[acyl-carrier protein] + NADP+  (cytosol)
   Genes: ROTMU0001_RS07885

86. 8mtnon2eACP[c][e]:nad[c]P+ oxidoreductase (A-specific), EC 1.3.1.10
   8-methyl-trans-non-2-enoyl-ACP + H+ + NADPH => 8-methyl-nonanoyl-ACP + NADP+  (cytosol)
   Genes: ROTMU0001_RS07880

87. 8-methyl-nonanoyl-ACPmalonyl-[acyl-carrier-protein] C-acyltransferase (decarboxylating), EC 2.3.1.41
   8-methyl-nonanoyl-ACP + H+ + Malonyl-[acyl-carrier protein] => 10-methyl-3-oxo-undecanoyl-ACP + acyl carrier protein + CO2  (cytosol)
   Genes: ROTMU0001_RS00340 and fabF [ROTMU0001_RS00330]

88. 10-methyl-3-oxo-undecanoyl-ACPNADP+ oxidoreductase, EC 1.1.1.100
   10-methyl-3-oxo-undecanoyl-ACP + H+ + NADPH <=> 10-methyl-3-hydroxy-undecanoyl-ACP + NADP+  (cytosol)
   Genes: ROTMU0001_RS07885

89. Fatty-Acid- Coenzyme A Ligase (Tetradecanoate), EC 6.2.1.3
   ATP + CoA + tetradecanoate (n-C14:0) => AMP + Diphosphate + Tetradecanoyl-CoA (n-C14:0CoA)  (cytosol)
   Genes: ROTMU0001_RS01415 or ROTMU0001_RS02040 or ROTMU0001_RS00645 [WP_005507551.1] or ROTMU0001_RS02040 [WP_005507866.1] or ROTMU0001_RS00645

90. C160 Fatty Acid Activation, EC 6.2.1.3
   ATP + CoA + Hexadecanoate (n-C16:0) => AMP + Palmitoyl-CoA (n-C16:0CoA) + Diphosphate  (cytosol)
   Genes: ROTMU0001_RS00645 [WP_005507551.1] or ROTMU0001_RS02040 or ROTMU0001_RS01415 or ROTMU0001_RS00645 or ROTMU0001_RS02040 [WP_005507866.1]

91. Fatty-Acid- Coenzyme A Ligase (Hexadecenoate)
   ATP + CoA + Hexadecenoate (n-C16:1) <=> AMP + Hexadecenoyl-CoA (n-C16:1CoA) + Diphosphate  (cytosol)
   Genes: ROTMU0001_RS00645 or ROTMU0001_RS02040 [WP_005507866.1] or ROTMU0001_RS01415 or ROTMU0001_RS00645 [WP_005507551.1] or ROTMU0001_RS02040

92. C180 Fatty Acid Activation, EC 6.2.1.3
   ATP + CoA + octadecanoate (n-C18:0) => AMP + Diphosphate + Stearoyl-CoA (n-C18:0CoA)  (cytosol)
   Genes: ROTMU0001_RS02040 or ROTMU0001_RS00645 [WP_005507551.1] or ROTMU0001_RS01415 or ROTMU0001_RS02040 [WP_005507866.1] or ROTMU0001_RS00645

93. C181 Fatty Acid Activation, EC 6.2.1.3
   ATP + CoA + octadecenoate (n-C18:1) => AMP + Octadecenoyl-CoA (n-C18:1CoA) + Diphosphate  (cytosol)
   Genes: ROTMU0001_RS00645 or ROTMU0001_RS02040 [WP_005507866.1] or ROTMU0001_RS01415 or ROTMU0001_RS02040 or ROTMU0001_RS00645 [WP_005507551.1]

94. fatty-acid--CoA ligase (ANTEISO15), EC 6.2.1.3
   ATP + CoA + Fatty acid (Anteiso-C15:0) <=> fa4coa,Anteiso-C15:0 CoA Anteisopentadecanoyl-CoA + AMP + Diphosphate  (cytosol)
   Genes: ROTMU0001_RS02040 or ROTMU0001_RS00645 [WP_005507551.1] or ROTMU0001_RS01415 or ROTMU0001_RS00645 or ROTMU0001_RS02040 [WP_005507866.1]

95. fatty-acid--CoA ligase (ANTEISO17), EC 6.2.1.3
   ATP + CoA + Fatty acid (Anteiso-C17:0) <=> fa12coa,Anteiso-C17:0 CoA Anteisoheptadecanoyl-CoA + AMP + Diphosphate  (cytosol)
   Genes: ROTMU0001_RS00645 or ROTMU0001_RS02040 [WP_005507866.1] or ROTMU0001_RS00645 [WP_005507551.1] or ROTMU0001_RS02040 or ROTMU0001_RS01415

96. fatty-acid--CoA ligase (ISO14), EC 6.2.1.3
   ATP + CoA + Fatty acid (Iso-C14:0) <=> AMP + fa1coa,Iso-C14:0 CoA Isotetradecanoyl-CoA + Diphosphate  (cytosol)
   Genes: ROTMU0001_RS02040 [WP_005507866.1] or ROTMU0001_RS00645 or ROTMU0001_RS01415 or ROTMU0001_RS02040 or ROTMU0001_RS00645 [WP_005507551.1]

97. fatty-acid--CoA ligase (ISO15), EC 6.2.1.3
   ATP + CoA + Fatty acid (Iso-C15:0) <=> AMP + fa3coa,Iso-C15:0 CoA Isopentadecanoyl-CoA + Diphosphate  (cytosol)
   Genes: ROTMU0001_RS00645 or ROTMU0001_RS02040 [WP_005507866.1] or ROTMU0001_RS02040 or ROTMU0001_RS00645 [WP_005507551.1] or ROTMU0001_RS01415

98. fatty-acid--CoA ligase (ISO16), EC 6.2.1.3
   ATP + CoA + Fatty acid (iso-C16:0) <=> AMP + fa6coa,Iso-C16:0 CoA Isohexadecanoyl-CoA + Diphosphate  (cytosol)
   Genes: ROTMU0001_RS02040 [WP_005507866.1] or ROTMU0001_RS00645 or ROTMU0001_RS01415 or ROTMU0001_RS00645 [WP_005507551.1] or ROTMU0001_RS02040

99. fatty-acid--CoA ligase (ISO17), EC 6.2.1.3
   ATP + CoA + Fatty acid (Iso-C17:0) <=> AMP + fa11coa, Iso-C17:0 CoA Isoheptadecanoyl-CoA + Diphosphate  (cytosol)
   Genes: ROTMU0001_RS01415 or ROTMU0001_RS02040 or ROTMU0001_RS00645 [WP_005507551.1] or ROTMU0001_RS02040 [WP_005507866.1] or ROTMU0001_RS00645

100. beta-ketoacyl-ACP synthase, EC 2.3.1.41
   Acetyl-ACP + H+ + Malonyl-[acyl-carrier protein] => acyl carrier protein + Acetoacetyl-ACP + CO2  (cytosol)
   Genes: fabF [ROTMU0001_RS00330] and ROTMU0001_RS00340

101. 3-oxoacyl-[acyl-carrier-protein] reductase (n-C4:0), EC 1.1.1.100
   Acetoacetyl-ACP + H+ + NADPH <=> (3R)-3-Hydroxyacyl-[acyl-carrier protein] + NADP+  (cytosol)
   Genes: ROTMU0001_RS07885

Genes: ROTMU0001_RS07885, fabF, ROTMU0001_RS00340, ROTMU0001_RS07880, ROTMU0001_RS01415, ROTMU0001_RS02040, ROTMU0001_RS00645

Subsystem: Fatty acid synthesis